Propanoate metabolism - Shewanella sp. YLB-09
KEGG pathway shey00640
Organism: Shewanella sp. YLB-09 (Prokaryotes > Bacteria > other Gammaproteobacteria > Shewanella)
Genes are placed on KEGG's reference pathway by orthology. The organism may not use every step.
Only part of this genome's gene assignments is listed here.
Class: Metabolism > Carbohydrate metabolism

## Reactions
- Propenoyl-CoA <=> 3-Hydroxypropionyl-CoA. 3-Hydroxypropionyl-CoA <=> Propenoyl-CoA + H2O (R03045, EC 4.2.1.17). Catalysed by 3-hydroxyacyl-CoA dehydrogenase / enoyl-CoA hydratase / 3-hydroxybutyryl-CoA epimerase: fadJ (FS418_09820); 3-hydroxyacyl-CoA dehydrogenase / enoyl-CoA hydratase / 3-hydroxybutyryl-CoA epimerase / enoyl-CoA isomerase: fadB (FS418_00095).
- 3-Oxopropanoate => Acetyl-CoA. 3-Oxopropanoate + CoA + NAD+ <=> Acetyl-CoA + CO2 + NADH + H+ (R00705, EC 1.2.1.18, 1.2.1.27). Catalysed by malonate-semialdehyde dehydrogenase (acetylating) / methylmalonate-semialdehyde dehydrogenase: mmsA (FS418_08500).
- 3-Oxopropanoate => Acetyl-CoA. 3-Oxopropanoate + CoA + NADP+ <=> Acetyl-CoA + CO2 + NADPH + H+ (R00706, EC 1.2.1.18). Catalysed by malonate-semialdehyde dehydrogenase (acetylating) / methylmalonate-semialdehyde dehydrogenase: mmsA.
- Oxaloacetate + Propanoyl-CoA <=> 2-Methylcitrate. 2-Methylcitrate + CoA <=> Propanoyl-CoA + Oxaloacetate + H2O (R00931, EC 2.3.3.5). Catalysed by 2-methylcitrate synthase: prpC (FS418_08585).
- 2-Methylcitrate => 2-Methyl-trans-aconitate. 2-Methylcitrate <=> 2-Methyl-trans-aconitate + H2O (R11263, EC 4.2.1.117). Catalysed by 2-methylcitrate dehydratase (2-methyl-trans-aconitate forming): acnD (FS418_08590).
- (Z)-But-2-ene-1,2,3-tricarboxylate <=> (2S,3R)-3-Hydroxybutane-1,2,3-tricarboxylate. (2S,3R)-3-Hydroxybutane-1,2,3-tricarboxylate <=> (Z)-But-2-ene-1,2,3-tricarboxylate + H2O (R04425, EC 4.2.1.99). Catalysed by aconitate hydratase 2 / 2-methylisocitrate dehydratase: acnB (FS418_03585).
- (2S,3R)-3-Hydroxybutane-1,2,3-tricarboxylate <=> Succinate. (2S,3R)-3-Hydroxybutane-1,2,3-tricarboxylate <=> Pyruvate + Succinate (R00409, EC 4.1.3.30). Catalysed by methylisocitrate lyase: prpB (FS418_08580).
- Propanoyl-CoA <=> Propionyladenylate. Propionyladenylate + CoA <=> AMP + Propanoyl-CoA (R00926, EC 6.2.1.1). Catalysed by acetyl-CoA synthetase: acs (FS418_15610).
- Propionyladenylate <=> Propanoate. ATP + Propanoate <=> Diphosphate + Propionyladenylate (R01354, EC 6.2.1.1). Catalysed by acetyl-CoA synthetase: acs.
- 2-Oxobutanoate <=> Propanoyl-CoA. 2-Oxobutanoate + CoA <=> Propanoyl-CoA + Formate (R06987, EC 2.3.1.54). Catalysed by formate C-acetyltransferase: pflB (FS418_16620).
- Enzyme N6-(dihydrolipoyl)lysine => Enzyme N6-(lipoyl)lysine. Enzyme N6-(dihydrolipoyl)lysine + NAD+ <=> Enzyme N6-(lipoyl)lysine + NADH + H+ (R07618, EC 1.8.1.4). Catalysed by dihydrolipoyl dehydrogenase: lpdA (FS418_03555).
- (S)-Methylmalonate semialdehyde => Propanoyl-CoA. (S)-Methylmalonate semialdehyde + CoA + NAD+ <=> Propanoyl-CoA + CO2 + NADH + H+ (R00935, EC 1.2.1.27). Catalysed by malonate-semialdehyde dehydrogenase (acetylating) / methylmalonate-semialdehyde dehydrogenase: mmsA.
- Succinate <=> Succinyl-CoA. ATP + Succinate + CoA <=> ADP + Orthophosphate + Succinyl-CoA (R00405, EC 6.2.1.5). Catalysed by succinyl-CoA synthetase alpha subunit: sucD (FS418_10780); succinyl-CoA synthetase beta subunit: sucC (FS418_10775).
